# Microbial metabolism in diverse environments - Lentisphaera profundi (part 1 of 2)
KEGG pathway lpro01120
Organism: Lentisphaera profundi (Prokaryotes > Bacteria > Lentisphaerota > Lentisphaera)
The steps and any description are KEGG's general ones. This genome's genes are matched to them by orthology.
Only part of this genome's gene assignments is listed here.
Class: Pathway map

Pentose phosphate pathway (Pentose phosphate cycle) (module M00004, complete in this genome)
1. beta-D-Glucose 6-phosphate <=> D-Glucono-1,5-lactone 6-phosphate. beta-D-Glucose 6-phosphate + NADP+ <=> D-Glucono-1,5-lactone 6-phosphate + NADPH + H+ (R02736, EC 1.1.1.363, 1.1.1.49). Catalysed by glucose-6-phosphate 1-dehydrogenase: zwf (PQO03_13170). Alternatively: beta-D-Glucose 6-phosphate + NAD+ <=> D-Glucono-1,5-lactone 6-phosphate + NADH + H+ (R10907, EC 1.1.1.363). Catalysed by glucose-6-phosphate 1-dehydrogenase: zwf.
2. D-Glucono-1,5-lactone 6-phosphate <=> 6-Phospho-D-gluconate. D-Glucono-1,5-lactone 6-phosphate + H2O <=> 6-Phospho-D-gluconate (R02035, EC 3.1.1.31). Catalysed by 6-phosphogluconolactonase: PQO03_01360; 6-phosphogluconolactonase: PQO03_07260, PQO03_13450.
3. 6-Phospho-D-gluconate <=> D-Ribulose 5-phosphate. 6-Phospho-D-gluconate + NADP+ <=> D-Ribulose 5-phosphate + CO2 + NADPH + H+ (R01528, EC 1.1.1.44). Catalysed by 6-phosphogluconate dehydrogenase: gnd (PQO03_21190). Alternatively: 6-Phospho-D-gluconate + NAD+ <=> D-Ribulose 5-phosphate + CO2 + NADH + H+ (R10221, EC 1.1.1.343). Catalysed by 6-phosphogluconate dehydrogenase: gnd.
4. D-Ribulose 5-phosphate <=> D-Xylulose 5-phosphate (R01529, EC 5.1.3.1). Catalysed by ribulose-phosphate 3-epimerase: rpe (PQO03_08955).
5. From the product of step 3: D-Ribulose 5-phosphate <=> D-Ribose 5-phosphate. D-Ribose 5-phosphate <=> D-Ribulose 5-phosphate (R01056, EC 5.3.1.6). Catalysed by ribose 5-phosphate isomerase B: PQO03_14680.
6. D-Ribose 5-phosphate + D-Xylulose 5-phosphate <=> Sedoheptulose 7-phosphate + D-Glyceraldehyde 3-phosphate. Sedoheptulose 7-phosphate + D-Glyceraldehyde 3-phosphate <=> D-Ribose 5-phosphate + D-Xylulose 5-phosphate (R01641, EC 2.2.1.1). Catalysed by transketolase: tkt (PQO03_12460).
7. Sedoheptulose 7-phosphate + D-Glyceraldehyde 3-phosphate <=> D-Erythrose 4-phosphate + D-Fructose 6-phosphate (R08575, EC 2.2.1.2). Catalysed by transaldolase: tal (PQO03_02140).
8. D-Erythrose 4-phosphate + D-Xylulose 5-phosphate <=> D-Fructose 6-phosphate + D-Glyceraldehyde 3-phosphate. D-Fructose 6-phosphate + D-Glyceraldehyde 3-phosphate <=> D-Erythrose 4-phosphate + D-Xylulose 5-phosphate (R01067, EC 2.2.1.1). Catalysed by transketolase: tkt.
9. D-Fructose 6-phosphate <=> alpha-D-Glucose 6-phosphate. alpha-D-Glucose 6-phosphate <=> D-Fructose 6-phosphate (R13199, EC 5.3.1.9). Catalysed by glucose-6-phosphate isomerase: PQO03_04725.
10. alpha-D-Glucose 6-phosphate <=> beta-D-Glucose 6-phosphate (R02739, EC 5.3.1.9). Catalysed by glucose-6-phosphate isomerase: PQO03_04725.

Galacturonate degradation, bacteria, galacturonate => pyruvate + glyceraldehyde-3P (module M00631, complete in this genome)
1. D-Galacturonate <=> D-Tagaturonate (R01983, EC 5.3.1.12). Catalysed by glucuronate isomerase: uxaC (PQO03_06100), uxaC (PQO03_07370).
2. D-Tagaturonate <=> D-Altronate. D-Altronate + NAD+ <=> D-Tagaturonate + NADH + H+ (R02555, EC 1.1.1.58). Catalysed by tagaturonate reductase: PQO03_03045.
3. D-Altronate <=> 2-Dehydro-3-deoxy-D-gluconate. D-Altronate <=> 2-Dehydro-3-deoxy-D-gluconate + H2O (R01540, EC 4.2.1.7). Catalysed by altronate hydrolase: PQO03_03250, PQO03_17195.
4. 2-Dehydro-3-deoxy-D-gluconate <=> 2-Dehydro-3-deoxy-6-phospho-D-gluconate. ATP + 2-Dehydro-3-deoxy-D-gluconate <=> ADP + 2-Dehydro-3-deoxy-6-phospho-D-gluconate (R01541, EC 2.7.1.45). Catalysed by 2-dehydro-3-deoxygluconokinase: PQO03_00275, PQO03_03050.
5. 2-Dehydro-3-deoxy-6-phospho-D-gluconate <=> Pyruvate + D-Glyceraldehyde 3-phosphate. 2-Dehydro-3-deoxy-6-phospho-D-gluconate <=> D-Glyceraldehyde 3-phosphate + Pyruvate (R05605, EC 4.1.2.14). Catalysed by 2-dehydro-3-deoxyphosphogluconate aldolase / (4S)-4-hydroxy-2-oxoglutarate aldolase: eda (PQO03_03040).

Assimilatory nitrate reduction, nitrate => ammonia (module M00531, complete in this genome)
1. Nitrate <=> Nitrite. Nitrite + H2O + 2 Oxidized ferredoxin <=> Nitrate + 2 Reduced ferredoxin (R00791, EC 1.7.7.2). Catalysed by ferredoxin-nitrate reductase: PQO03_11070. Alternatively: Nitrite + Acceptor + H2O <=> Nitrate + Reduced acceptor (R00798, EC 1.7.99.-). Catalysed by nitrate reductase (cytochrome): PQO03_11045.
2. Nitrite <=> Ammonia. Ammonia + 2 H2O + 6 Oxidized ferredoxin <=> Nitrite + 6 Reduced ferredoxin + 6 H+ (R00790, EC 1.7.7.1). Catalysed by ferredoxin-nitrite reductase: PQO03_10300. Alternatively: Ammonia + 3 NAD+ + 2 H2O <=> Nitrite + 3 NADH + 3 H+ (R00787, EC 1.7.1.15). Catalysed by nitrite reductase (NADH) large subunit: nirB (PQO03_07225).

CAM (Crassulacean acid metabolism), dark (module M00168, complete in this genome)
1. Phosphoenolpyruvate + CO2 <=> Oxaloacetate. Orthophosphate + Oxaloacetate <=> H2O + Phosphoenolpyruvate + CO2 (R00345, EC 4.1.1.31). Catalysed by phosphoenolpyruvate carboxylase: ppc (PQO03_04665).
2. Oxaloacetate <=> (S)-Malate. (S)-Malate + NAD+ <=> Oxaloacetate + NADH + H+ (R00342, EC 1.1.1.37). Catalysed by malate dehydrogenase: PQO03_19150.

Reductive citrate cycle (Arnon-Buchanan cycle) (module M00173, partly present)
1. Acetyl-CoA <=> Pyruvate. 2 Reduced ferredoxin + Acetyl-CoA + CO2 + 2 H+ <=> 2 Oxidized ferredoxin + Pyruvate + CoA (R01196, EC 1.2.7.11). Catalysed by 2-oxoglutarate/2-oxoacid ferredoxin oxidoreductase subunit alpha: PQO03_16780; 2-oxoglutarate/2-oxoacid ferredoxin oxidoreductase subunit beta: PQO03_16785.
2. Pyruvate <=> Phosphoenolpyruvate. ATP + Pyruvate + Orthophosphate <=> AMP + Phosphoenolpyruvate + Diphosphate (R00206, EC 2.7.9.1). Catalysed by pyruvate, orthophosphate dikinase: ppdK (PQO03_06890).
3. Phosphoenolpyruvate <=> Oxaloacetate. Reaction R00345 (ppc), as in step 1 of module M00168.
* Alternative to steps 2-3: Pyruvate <=> Oxaloacetate. ATP + Pyruvate + HCO3- <=> ADP + Orthophosphate + Oxaloacetate (R00344, EC 6.4.1.1). Catalysed by pyruvate carboxylase: PQO03_07775.
4. Oxaloacetate <=> (S)-Malate. Reaction R00342 (PQO03_19150), as in step 2 of module M00168.
5. (S)-Malate <=> Fumarate. (S)-Malate <=> Fumarate + H2O (R01082, EC 4.2.1.2). Catalysed by fumarate hydratase, class I: PQO03_20195.
6. Fumarate <=> Succinate. Quinone + Succinate <=> Hydroquinone + Fumarate (R02164, EC 1.3.5.1). Catalysed by succinate dehydrogenase flavoprotein subunit: PQO03_21485; succinate dehydrogenase iron-sulfur subunit: PQO03_21490.
7. Succinate <=> Succinyl-CoA. ATP + Succinate + CoA <=> ADP + Orthophosphate + Succinyl-CoA (R00405, EC 6.2.1.5). Catalysed by succinyl-CoA synthetase alpha subunit: sucD (PQO03_10560); succinyl-CoA synthetase beta subunit: sucC (PQO03_10555).
8. Succinyl-CoA <=> 2-Oxoglutarate. 2 Reduced ferredoxin + Succinyl-CoA + CO2 + 2 H+ <=> 2 Oxidized ferredoxin + 2-Oxoglutarate + CoA (R01197, EC 1.2.7.11, 1.2.7.3). Catalysed by 2-oxoglutarate/2-oxoacid ferredoxin oxidoreductase subunit alpha: PQO03_16780; 2-oxoglutarate/2-oxoacid ferredoxin oxidoreductase subunit beta: PQO03_16785.
9. 2-Oxoglutarate <=> Isocitrate. Isocitrate + NADP+ <=> 2-Oxoglutarate + CO2 + NADPH + H+ (R00267, EC 1.1.1.42). Catalysed by isocitrate dehydrogenase: PQO03_13455.
10. Isocitrate <=> cis-Aconitate. Isocitrate <=> cis-Aconitate + H2O (R01900, EC 4.2.1.3). Catalysed by aconitate hydratase 2 / 2-methylisocitrate dehydratase: acnB (PQO03_05380).
11. cis-Aconitate <=> Citrate. Citrate <=> cis-Aconitate + H2O (R01325, EC 4.2.1.3). Catalysed by aconitate hydratase 2 / 2-methylisocitrate dehydratase: acnB.
12. Citrate <=> (3S)-Citryl-CoA. Reaction R01322.
13. (3S)-Citryl-CoA <=> Oxaloacetate + Acetyl-CoA. Reaction R00354.

Reductive pentose phosphate cycle (Calvin cycle) (module M00165, partly present)
1. CO2 + D-Ribulose 1,5-bisphosphate <=> 3-Phospho-D-glycerate. Reaction R00024.
2. 3-Phospho-D-glycerate <=> 3-Phospho-D-glyceroyl phosphate. ATP + 3-Phospho-D-glycerate <=> ADP + 3-Phospho-D-glyceroyl phosphate (R01512, EC 2.7.2.3). Catalysed by phosphoglycerate kinase: PQO03_19645.
3. 3-Phospho-D-glyceroyl phosphate <=> D-Glyceraldehyde 3-phosphate. D-Glyceraldehyde 3-phosphate + Orthophosphate + NAD+ <=> 3-Phospho-D-glyceroyl phosphate + NADH + H+ (R01061, EC 1.2.1.12). Catalysed by glyceraldehyde 3-phosphate dehydrogenase (phosphorylating): gap (PQO03_14695).
4. D-Glyceraldehyde 3-phosphate <=> Glycerone phosphate (R01015, EC 5.3.1.1). Catalysed by triosephosphate isomerase (TIM): tpiA (PQO03_07055).
5. D-Glyceraldehyde 3-phosphate + Glycerone phosphate <=> D-Fructose 1,6-bisphosphate. D-Fructose 1,6-bisphosphate <=> Glycerone phosphate + D-Glyceraldehyde 3-phosphate (R01068, EC 4.1.2.13). Catalysed by fructose-bisphosphate aldolase, class II: fbaA (PQO03_07910).
6. D-Fructose 1,6-bisphosphate <=> D-Fructose 6-phosphate. Reaction R00762.
7. D-Fructose 6-phosphate + D-Glyceraldehyde 3-phosphate <=> D-Erythrose 4-phosphate + D-Xylulose 5-phosphate. Reaction R01067 (tkt), as in step 8 of module M00004.
8. D-Erythrose 4-phosphate + Glycerone phosphate <=> Sedoheptulose 1,7-bisphosphate. Sedoheptulose 1,7-bisphosphate <=> Glycerone phosphate + D-Erythrose 4-phosphate (R01829, EC 4.1.2.13). Catalysed by fructose-bisphosphate aldolase, class II: fbaA.
9. From the product of step 7: D-Erythrose 4-phosphate + D-Fructose 6-phosphate <=> Sedoheptulose 7-phosphate + D-Glyceraldehyde 3-phosphate. Reaction R08575 (tal), as in step 7 of module M00004.
10. From the product of step 8: Sedoheptulose 1,7-bisphosphate <=> Sedoheptulose 7-phosphate. Reaction R01845.
11. Sedoheptulose 7-phosphate + D-Glyceraldehyde 3-phosphate <=> D-Ribose 5-phosphate + D-Xylulose 5-phosphate. Reaction R01641 (tkt), as in step 6 of module M00004.
12. D-Ribose 5-phosphate <=> D-Ribulose 5-phosphate. Reaction R01056 (PQO03_14680), as in step 5 of module M00004.
13. From the product of step 11: D-Xylulose 5-phosphate <=> D-Ribulose 5-phosphate. Reaction R01529 (rpe), as in step 4 of module M00004.
14. D-Ribulose 5-phosphate <=> D-Ribulose 1,5-bisphosphate. Reaction R01523.

Formaldehyde assimilation, serine pathway (module M00346, partly present)
1. Glycine <=> L-Serine. 5,10-Methylenetetrahydrofolate + Glycine + H2O <=> Tetrahydrofolate + L-Serine (R00945, EC 2.1.2.1). Catalysed by glycine hydroxymethyltransferase: PQO03_19085.
2. L-Serine <=> Hydroxypyruvate. Reaction R00588.
3. Hydroxypyruvate <=> D-Glycerate. D-Glycerate + NAD+ <=> Hydroxypyruvate + NADH + H+ (R01388, EC 1.1.1.29). Catalysed by glycerate dehydrogenase: PQO03_06305.
4. D-Glycerate <=> 2-Phospho-D-glycerate. D-Glycerate + ATP <=> 2-Phospho-D-glycerate + ADP (R08572, EC 2.7.1.165). Catalysed by glycerate 2-kinase: PQO03_14595.
5. 2-Phospho-D-glycerate <=> Phosphoenolpyruvate. 2-Phospho-D-glycerate <=> Phosphoenolpyruvate + H2O (R00658, EC 4.2.1.11). Catalysed by enolase 1/2/3: eno (PQO03_19785).
6. Phosphoenolpyruvate <=> Oxaloacetate. Reaction R00345 (ppc), as in step 1 of module M00168.
7. Oxaloacetate <=> (S)-Malate. Reaction R00342 (PQO03_19150), as in step 2 of module M00168.
8. (S)-Malate <=> L-Malyl-CoA. Reaction R01256.
9. L-Malyl-CoA <=> Glyoxylate. Reaction R00473.
10. Glyoxylate <=> Glycine. Reaction R00588.

Assimilatory sulfate reduction, sulfate => H2S (module M00176, partly present)
1. Sulfate <=> Adenylyl sulfate. ATP + Sulfate <=> Diphosphate + Adenylyl sulfate (R00529, EC 2.7.7.4). Catalysed by bifunctional enzyme CysN/CysC: cysN (PQO03_20440); sulfate adenylyltransferase subunit 1: cysN (PQO03_19275); sulfate adenylyltransferase subunit 2: cysD (PQO03_19280), cysD (PQO03_20435).
2. Adenylyl sulfate <=> 3'-Phosphoadenylyl sulfate. ATP + Adenylyl sulfate <=> ADP + 3'-Phosphoadenylyl sulfate (R00509, EC 2.7.1.25). Catalysed by bifunctional enzyme CysN/CysC: cysN.
3. 3'-Phosphoadenylyl sulfate <=> Sulfite. Thioredoxin + 3'-Phosphoadenylyl sulfate <=> Thioredoxin disulfide + Sulfite + Adenosine 3',5'-bisphosphate (R02021, EC 1.8.4.8). Catalysed by phosphoadenosine phosphosulfate reductase: PQO03_04710.
4. Sulfite <=> Hydrogen sulfide. Reaction R00858 or R00859.

Further reactions
* Acetyl-CoA <=> Malonyl-CoA. ATP + Acetyl-CoA + HCO3- <=> ADP + Orthophosphate + Malonyl-CoA (R00742, EC 6.4.1.2). Catalysed by acetyl-CoA carboxylase, biotin carboxylase subunit: PQO03_12465; acetyl-CoA carboxylase carboxyl transferase subunit alpha: PQO03_06980; acetyl-CoA carboxylase carboxyl transferase subunit beta: accD (PQO03_19400); acetyl-CoA carboxylase biotin carboxyl carrier protein: accB (PQO03_11190).
* (S)-3-Hydroxybutanoyl-CoA <=> Acetoacetyl-CoA. (S)-3-Hydroxybutanoyl-CoA + NAD+ <=> Acetoacetyl-CoA + NADH + H+ (R01975, EC 1.1.1.35). Catalysed by 3-hydroxyacyl-CoA dehydrogenase: PQO03_16960.
* Acetoacetyl-CoA <=> Acetyl-CoA. 2 Acetyl-CoA <=> CoA + Acetoacetyl-CoA (R00238, EC 2.3.1.16). Catalysed by acetyl-CoA acyltransferase: PQO03_16965.
* Oxaloacetate + Acetyl-CoA <=> Citrate. Citrate + CoA <=> Acetyl-CoA + H2O + Oxaloacetate (R00351, EC 2.3.3.1). Catalysed by citrate synthase: PQO03_03490.
* Isocitrate <=> Oxalosuccinate. Isocitrate + NADP+ <=> Oxalosuccinate + NADPH + H+ (R01899, EC 1.1.1.42). Catalysed by isocitrate dehydrogenase: PQO03_13455.
* Oxalosuccinate <=> 2-Oxoglutarate. Oxalosuccinate <=> 2-Oxoglutarate + CO2 (R00268, EC 1.1.1.42). Catalysed by isocitrate dehydrogenase: PQO03_13455.
* 2-Oxoglutarate <=> L-Glutamate. L-Glutamate + NADP+ + H2O <=> 2-Oxoglutarate + Ammonia + NADPH + H+ (R00248, EC 1.4.1.13, 1.4.1.3, 1.4.1.4). Catalysed by glutamate dehydrogenase (NAD(P)+): PQO03_16900; glutamate dehydrogenase (NADP+): gdhA (PQO03_12955); glutamate synthase (NADPH) small chain: PQO03_15720.
* 3-Oxoadipyl-CoA <=> Succinyl-CoA. Succinyl-CoA + Acetyl-CoA <=> CoA + 3-Oxoadipyl-CoA (R00829, EC 2.3.1.16). Catalysed by acetyl-CoA acyltransferase: PQO03_16965.
* Acetate <=> Acetyl-CoA. ATP + Acetate + CoA <=> AMP + Diphosphate + Acetyl-CoA (R00235, EC 6.2.1.1). Catalysed by acetyl-CoA synthetase: acs (PQO03_02665).
* 10-Formyltetrahydrofolate <=> 5,10-Methenyltetrahydrofolate. 5,10-Methenyltetrahydrofolate + H2O <=> 10-Formyltetrahydrofolate + H+ (R01655, EC 3.5.4.9). Catalysed by methylenetetrahydrofolate dehydrogenase (NADP+) / methenyltetrahydrofolate cyclohydrolase: folD (PQO03_11115).
* 5,10-Methenyltetrahydrofolate <=> 5,10-Methylenetetrahydrofolate. 5,10-Methylenetetrahydrofolate + NADP+ <=> 5,10-Methenyltetrahydrofolate + NADPH (R01220, EC 1.5.1.5). Catalysed by methylenetetrahydrofolate dehydrogenase (NADP+) / methenyltetrahydrofolate cyclohydrolase: folD.
* 5,10-Methylenetetrahydrofolate <=> 5-Methyltetrahydrofolate. 5-Methyltetrahydrofolate + NAD+ <=> 5,10-Methylenetetrahydrofolate + NADH + H+ (R07168, EC 1.5.1.54). Catalysed by methylenetetrahydrofolate reductase (NADH): PQO03_20080.
* (2R)-3-Sulfolactate <=> 3-Sulfopyruvate. (2R)-3-Sulfolactate + NAD+ <=> 3-Sulfopyruvate + NADH + H+ (R07136, EC 1.1.1.37). Catalysed by malate dehydrogenase: PQO03_19150.
* D-Galactonate <=> 2-Dehydro-3-deoxy-D-galactonate. D-Galactonate <=> 2-Dehydro-3-deoxy-D-galactonate + H2O (R03033, EC 4.2.1.6). Catalysed by galactonate dehydratase: dgoD (PQO03_04365).
* L-Aspartate <=> 4-Phospho-L-aspartate. ATP + L-Aspartate <=> ADP + 4-Phospho-L-aspartate (R00480, EC 2.7.2.4). Catalysed by aspartate kinase: PQO03_13030.
* 4-Phospho-L-aspartate <=> L-Aspartate 4-semialdehyde. L-Aspartate 4-semialdehyde + Orthophosphate + NADP+ <=> 4-Phospho-L-aspartate + NADPH + H+ (R02291, EC 1.2.1.11). Catalysed by aspartate-semialdehyde dehydrogenase: PQO03_07105.
* L-Xylulose 5-phosphate <=> L-Ribulose 5-phosphate. L-Ribulose 5-phosphate <=> L-Xylulose 5-phosphate (R03244, EC 5.1.3.22). Catalysed by L-ribulose-5-phosphate 3-epimerase: PQO03_17565.
* L-Ribulose 5-phosphate <=> D-Xylulose 5-phosphate (R05850, EC 5.1.3.4). Catalysed by L-ribulose-5-phosphate 4-epimerase: araD (PQO03_16470).
* Oxaloacetate <=> Phosphoenolpyruvate. ATP + Oxaloacetate <=> ADP + Phosphoenolpyruvate + CO2 (R00341, EC 4.1.1.49). Catalysed by phosphoenolpyruvate carboxykinase (ATP): pckA (PQO03_12935).
* Nitrite <=> Ammonia. Ammonia + 2 H2O + 6 Ferricytochrome c <=> Nitrite + 6 Ferrocytochrome c + 6 H+ (R05712, EC 1.7.2.2). Catalysed by nitrite reductase (cytochrome c-552): nrfA (PQO03_19945); cytochrome c nitrite reductase small subunit: nrfH (PQO03_19950).
* (Z)-But-2-ene-1,2,3-tricarboxylate <=> (2S,3R)-3-Hydroxybutane-1,2,3-tricarboxylate. (2S,3R)-3-Hydroxybutane-1,2,3-tricarboxylate <=> (Z)-But-2-ene-1,2,3-tricarboxylate + H2O (R04425, EC 4.2.1.99). Catalysed by aconitate hydratase 2 / 2-methylisocitrate dehydratase: acnB.
* Glycolate <=> Glyoxylate. Glycolate + Oxygen <=> Glyoxylate + Hydrogen peroxide (R00475, EC 1.1.3.15). Catalysed by glycolate dehydrogenase FAD-linked subunit: PQO03_06040; glycolate dehydrogenase iron-sulfur subunit: PQO03_06030.
* Glycolate <=> Glyoxylate. Glycolate + Acceptor <=> Glyoxylate + Reduced acceptor (R00476, EC 1.1.99.14). Catalysed by glycolate dehydrogenase FAD-linked subunit: PQO03_06040; glycolate dehydrogenase iron-sulfur subunit: PQO03_06030.
* Glycolate <=> Glyoxylate. Glycolate + NAD+ <=> Glyoxylate + NADH + H+ (R00717, EC 1.1.1.29). Catalysed by glycerate dehydrogenase: PQO03_06305.
* Pyruvate <=> Phosphoenolpyruvate. ATP + Pyruvate <=> ADP + Phosphoenolpyruvate (R00200, EC 2.7.1.40). Catalysed by pyruvate kinase: pyk (PQO03_02040).
* Pyruvate <=> Acetyl-CoA. Pyruvate + CoA + NAD+ <=> Acetyl-CoA + CO2 + NADH + H+ (R00209, EC 1.2.1.104). Catalysed by pyruvate dehydrogenase E1 component subunit alpha: pdhA (PQO03_09435); pyruvate dehydrogenase E1 component subunit beta: PQO03_09440; dihydrolipoyl dehydrogenase: lpdA (PQO03_02400), lpdA (PQO03_09450), PQO03_21790; pyruvate dehydrogenase E2 component (dihydrolipoyllysine-residue acetyltransferase): PQO03_09445.
* L-Glutamate <=> L-Glutamine. 2 L-Glutamate + 2 Oxidized ferredoxin <=> L-Glutamine + 2-Oxoglutarate + 2 Reduced ferredoxin + 2 H+ (R00021, EC 1.4.7.1). Catalysed by glutamate synthase (ferredoxin): gltB (PQO03_15725).
* L-Glutamate <=> L-Glutamine. 2 L-Glutamate + NADP+ <=> L-Glutamine + 2-Oxoglutarate + NADPH + H+ (R00114, EC 1.4.1.13). Catalysed by glutamate synthase (NADPH) small chain: PQO03_15720.
* L-Glutamate <=> 2-Oxoglutarate. L-Glutamate + NAD+ + H2O <=> 2-Oxoglutarate + Ammonia + NADH + H+ (R00243, EC 1.4.1.3). Catalysed by glutamate dehydrogenase (NAD(P)+): PQO03_16900.
* 2-Oxoglutarate <=> Succinyl-CoA. 2-Oxoglutarate + CoA + NAD+ <=> Succinyl-CoA + CO2 + NADH + H+ (R08549, EC 1.2.1.105). Catalysed by 2-oxoglutarate dehydrogenase E1 component: PQO03_02410; dihydrolipoyl dehydrogenase: lpdA, PQO03_21790; 2-oxoglutarate dehydrogenase E2 component (dihydrolipoamide succinyltransferase): odhB (PQO03_02405).
* L-Glutamate <=> L-Glutamyl-tRNA(Glu). tRNA(Glu) + L-Glutamate + ATP <=> L-Glutamyl-tRNA(Glu) + Diphosphate + AMP (R05578, EC 6.1.1.17). Catalysed by glutamyl-tRNA synthetase: PQO03_10470, PQO03_14835.
